De Novo Triacylglycerol Biosynthesis TG(15:0/18:2(9Z,12Z)/15:0) (SMP0017304, PW018179)

Organism: Homo sapiens
Category: Metabolite Pathway / Metabolic

Summary
A triglyceride (TG, triacylglycerol, TAG, or triacylglyceride) is an ester derived from glycerol and three fatty acids. Triglycerides are the main constituents of body fat in humans and other animals, as well as vegetable fat. They are also present in the blood to enable the bidirectional transference of adipose fat and blood glucose from the liver, and are a major component of human skin oils. (Wikipedia) De novo biosynthesis of triglycerides is also known as the phosphatidic acid pathway, and it is mainly associated with the liver and adipose tissue. All membrane-localized enzymes are coloured dark green in the image. First, dihydroxyacetone phosphate (or glycerone phosphate) from glycolysis is used by the cytosolic enzyme glycerol-3-phosphate dehydrogenase [NAD(+)] to synthesize sn-glycerol 3-phosphate. Second, the mitochondrial outer membrane enzyme glycerol-3-phosphate acyltransferase esterifies an acyl-group to the sn-1 position of sn-glycerol 3-phosphate to form 1-acyl-sn-glycerol 3-phosphate (lysophosphatidic acid or LPA). The next three steps are localized to the endoplasmic reticulum membrane. The enzyme 1-acyl-sn-glycerol-3-phosphate acyltransferase converts LPA into phosphatidic acid (1,2-diacyl-sn-glycerol 3-phosphate) by esterifying an acyl-group to the sn-2 position of the glycerol backbone. Next, magnesium-dependent phosphatidate phosphatase catalyzes the conversion of phosphatidic acid into diacylglycerol. Last, the enzyme diacylglycerol O-acyltransferase synthesizes triacylglycerol from diacylglycerol and a fatty acyl-CoA.

Reactions and transport
1. NADH + Dihydroxyacetone phosphate + Hydrogen Ion => NAD + Glycerol 3-phosphate; catalyst: Glycerol-3-phosphate dehydrogenase [NAD(+)], cytoplasmic (GPD1)
2. Pentadecanoyl-CoA + Glycerol 3-phosphate => Coenzyme A + LPA(15:0/0:0); catalyst: Glycerol-3-phosphate acyltransferase 1, mitochondrial (GPAM)
3. Linoleoyl-CoA + LPA(15:0/0:0) => Coenzyme A + PA(15:0/18:2(9Z,12Z)); catalyst: 1-acyl-sn-glycerol-3-phosphate acyltransferase alpha (AGPAT1)
4. Water + PA(15:0/18:2(9Z,12Z)) => DG(15:0/18:2(9Z,12Z)/0:0) + Phosphate; catalyst: Phosphatidate phosphatase LPIN1 (LPIN1)
5. DG(15:0/18:2(9Z,12Z)/0:0) + Pentadecanoyl-CoA => Coenzyme A + TG(15:0/18:2(9Z,12Z)/15:0); catalyst: Diacylglycerol O-acyltransferase 1 (DGAT1)

Linked pathways
Glycolysis via Dihydroxyacetone phosphate

Proteins
Glycerol-3-phosphate acyltransferase 1, mitochondrial (GPAM, Q9HCL2); Glycerol-3-phosphate dehydrogenase [NAD(+)], cytoplasmic (GPD1, P21695); 1-acyl-sn-glycerol-3-phosphate acyltransferase alpha (AGPAT1, Q99943); Diacylglycerol O-acyltransferase 1 (DGAT1, O75907); Phosphatidate phosphatase LPIN1 (LPIN1, Q14693)

Metabolites
Coenzyme A; DG(15:0/18:2(9Z,12Z)/0:0); Dihydroxyacetone phosphate; Glycerol 3-phosphate; Hydrogen Ion; LPA(15:0/0:0); Linoleoyl-CoA; NAD; NADH; PA(15:0/18:2(9Z,12Z)); Pentadecanoyl-CoA; Phosphate; TG(15:0/18:2(9Z,12Z)/15:0); Water

References
PMID 18238778, PMID 21873652, PMID 16214399, PMID 8944226, PMID 24549054, PMID 7772607, PMID 14702039, PMID 17974005